De Novo Triacylglycerol Biosynthesis TG(10:0/21:0/a-13:0) (SMP0108711, PW109753)

Organism: Bos taurus
Category: Metabolic

Description
A triglyceride (TG, triacylglycerol, TAG, or triacylglyceride) is an ester derived from glycerol and three fatty acids. Triglycerides are the main constituents of body fat in humans and other animals, as well as vegetable fat. They are also present in the blood to enable the bidirectional transference of adipose fat and blood glucose from the liver, and are a major component of human skin oils (Wikipedia). De novo biosynthesis of triglycerides is also known as the phosphatidic acid pathway, and it is mainly associated with the liver and adipose tissue. All membrane-localized enzymes are coloured dark green in the image. First, dihydroxyacetone phosphate (or glycerone phosphate) from glycolysis is used by the cytosolic enzyme glycerol-3-phosphate dehydrogenase [NAD(+)] to synthesize sn-glycerol 3-phosphate. Second, the mitochondrial outer membrane enzyme glycerol-3-phosphate acyltransferase esterifies an acyl-group to the sn-1 position of sn-glycerol 3-phosphate to form 1-acyl-sn-glycerol 3-phosphate (lysophosphatidic acid or LPA). The next three steps are localized to the endoplasmic reticulum membrane. The enzyme 1-acyl-sn-glycerol-3-phosphate acyltransferase converts LPA into phosphatidic acid (1,2-diacyl-sn-glycerol 3-phosphate) by esterifying an acyl-group to the sn-2 position of the glycerol backbone. Next, magnesium-dependent phosphatidate phosphatase catalyzes the conversion of phosphatidic acid into diacylglycerol. Last, the enzyme diacylglycerol O-acyltransferase synthesizes triacylglycerol from diacylglycerol and a fatty acyl-CoA.

Proteins
Glycerol-3-phosphate dehydrogenase [NAD(+)], cytoplasmic (GPD1, Q5EA88); Dihydroxyacetone phosphate acyltransferase (GNPAT, A4IF87); Lipin 1 (LPIN1, E1BPE8); Diacylglycerol O-acyltransferase 1 (DGAT1, Q8MK44); 1-acyl-sn-glycerol-3-phosphate acyltransferase alpha (AGPAT1, Q95JH2)

Metabolites
Anteisotridecanoyl-CoA; Coenzyme A; DG(10:0/21:0/0:0); Decanoyl-CoA; Dihydroxyacetone phosphate; Glycerol 3-phosphate; Heneicosanoyl-CoA; Hydrogen Ion; LPA(10:0/0:0); NAD; NADH; PA(10:0/21:0); Phosphate; TG(10:0/21:0/a-13:0); Water

Reactions and transport
1. NADH + Dihydroxyacetone phosphate + Hydrogen Ion => NAD + Glycerol 3-phosphate; catalysed by Glycerol-3-phosphate dehydrogenase [NAD(+)], cytoplasmic (GPD1)
2. Decanoyl-CoA + Glycerol 3-phosphate => Coenzyme A + LPA(10:0/0:0); catalysed by Dihydroxyacetone phosphate acyltransferase (GNPAT)
3. Transport: LPA(10:0/0:0) [Mitochondrial Outer Membrane] => LPA(10:0/0:0) [Endoplasmic Reticulum Membrane]
4. Heneicosanoyl-CoA + LPA(10:0/0:0) => Coenzyme A + PA(10:0/21:0); catalysed by 1-acyl-sn-glycerol-3-phosphate acyltransferase alpha (AGPAT1)
5. Water + PA(10:0/21:0) => DG(10:0/21:0/0:0) + Phosphate; catalysed by Lipin 1 (LPIN1)
6. Anteisotridecanoyl-CoA + DG(10:0/21:0/0:0) => Coenzyme A + TG(10:0/21:0/a-13:0); catalysed by Diacylglycerol O-acyltransferase 1 (DGAT1)

Linked pathways
Glycolysis via Dihydroxyacetone phosphate